One subsystem of Lactobacillus plantarum strain RI-514 (Tjmoutinho/Lactobacillus), a genome-scale metabolic model of Lactiplantibacillus plantarum: 22 reactions and 43 genes.
The model file names no subsystems; reactions are grouped by the subsystem or pathway that their identifiers have in BiGG, VMH, KEGG or MetaCyc, so a group may be only a fragment of its pathway.

reaction | equation | compartment | EC | gene rule | PMID
ATP:oxaloacetate carboxy-lyase (transphosphorylating;phosphoenolpyruvate-forming) | ATP + Oxaloacetate => ADP + CO2 + Phosphoenolpyruvate | cytosol | 4.1.1.49 | 1590_._383_._peg_._2334 | -
ITP:oxaloacetate carboxy-lyase (adding ITP; phosphoenolpyruvate-forming) | Oxaloacetate + ITP <=> CO2 + Phosphoenolpyruvate + IDP | cytosol | 4.1.1.32 | 1590_._383_._peg_._599 | -
ATP:pyruvate 2-O-phosphotransferase | ATP + Pyruvate <=> ADP + Phosphoenolpyruvate + H+ | cytosol | 2.7.1.40 | 1590_._383_._peg_._2358 | -
2-phospho-D-glycerate hydro-lyase (phosphoenolpyruvate-forming) | 2-Phospho-D-glycerate <=> H2O + Phosphoenolpyruvate | cytosol | 4.2.1.11 | 1590_._383_._peg_._212 or 1590_._383_._peg_._2202 | -
Salicin 6-phosphate glucohydrolase | H2O + Salicin-6P => beta-D-Glucose 6-phosphate + Saligenin | cytosol | 3.2.1.86 | (1590_._383_._peg_._118 or 1590_._383_._peg_._119 or 1590_._383_._peg_._1428 or 1590_._383_._peg_._1761 or 1590_._383_._peg_._2678 or 1590_._383_._peg_._2679 or 1590_._383_._peg_._2682 or 1590_._383_._peg_._2766 or 1590_._383_._peg_._447) or (1590_._383_._peg_._118 or 1590_._383_._peg_._119 or 1590_._383_._peg_._1428 or 1590_._383_._peg_._1761 or 1590_._383_._peg_._2678 or 1590_._383_._peg_._2679 or 1590_._383_._peg_._2682 or 1590_._383_._peg_._2766 or 1590_._383_._peg_._447) | -
beta-D-Glucose 6-phosphate ketol-isomerase | beta-D-Glucose 6-phosphate <=> D-fructose-6-phosphate | cytosol | 5.3.1.9 | 1590_._383_._peg_._1947 | -
ATP:beta-D-glucose 6-phosphotransferase | ATP + beta-D-Glucose <=> ADP + H+ + beta-D-Glucose 6-phosphate | cytosol | 2.7.1.1, 2.7.1.2 | 1590_._383_._peg_._2095 | -
alpha-D-Glucose 6-phosphate ketol-isomerase | D-glucose-6-phosphate <=> beta-D-Glucose 6-phosphate | cytosol | 5.1.3.15, 5.3.1.9 | 1590_._383_._peg_._1947 | -
D-Glyceraldehyde-3-phosphate:NAD+ oxidoreductase(phosphorylating) | NAD + Phosphate + Glyceraldehyde3-phosphate <=> NADH + H+ + 1,3-Bisphospho-D-glycerate | cytosol | 1.2.1.12, 1.2.1.59 | 1590_._383_._peg_._2199 | -
ATP:3-phospho-D-glycerate 1-phosphotransferase | ATP + 3-Phosphoglycerate <=> ADP + 1,3-Bisphospho-D-glycerate | cytosol | 2.7.2.3 | 1590_._383_._peg_._2200 | -
GTP:oxaloacetate carboxy-lyase (adding GTP;phosphoenolpyruvate-forming) | Oxaloacetate + GTP => CO2 + GDP + Phosphoenolpyruvate | cytosol | 4.1.1.32 | 1590_._383_._peg_._599 | -
(S)-Lactate:NAD+ oxidoreductase | NAD + L-Lactate <=> NADH + Pyruvate + H+ | cytosol | 1.1.1.27 | (1590_._383_._peg_._1177 or 1590_._383_._peg_._1854 or 1590_._383_._peg_._2696 or 1590_._383_._peg_._2849 or 1590_._383_._peg_._3043) or (1590_._383_._peg_._1177 or 1590_._383_._peg_._1854 or 1590_._383_._peg_._2696 or 1590_._383_._peg_._2849 or 1590_._383_._peg_._3043) | -
pyruvate:thiamin diphosphate acetaldehydetransferase (decarboxylating) | Pyruvate + TPP + H+ => CO2 + 2-Hydroxyethyl-ThPP | cytosol | 1.2.4.1, 2.2.1.6, 4.1.1.1 | 1590_._383_._peg_._3117 or (1590_._383_._peg_._1093 and 1590_._383_._peg_._1094) | -
2-(alpha-Hydroxyethyl)thiamine diphosphate:lipoamide | Lipoamide + 2-Hydroxyethyl-ThPP <=> TPP + S-Acetyldihydrolipoamide | cytosol | 1.2.4.1 | 1590_._383_._peg_._1093 and 1590_._383_._peg_._1094 | -
acetyl-CoA:enzyme N6-(dihydrolipoyl)lysine S-acetyltransferase | Acetyl-CoA + Dihydrolipoamide <=> CoA + S-Acetyldihydrolipoamide | cytosol | 2.3.1.12 | 1590_._383_._peg_._1095 | -
D-glyceraldehyde-3-phosphate aldose-ketose-isomerase | Glyceraldehyde3-phosphate <=> Glycerone-phosphate | cytosol | 5.3.1.1 | 1590_._383_._peg_._2201 | -
Arbutin 6-phosphate glucohydrolase | H2O + Arbutin-6P => Quinol + beta-D-Glucose 6-phosphate | cytosol | 3.2.1.86 | (1590_._383_._peg_._118 or 1590_._383_._peg_._119 or 1590_._383_._peg_._1428 or 1590_._383_._peg_._1761 or 1590_._383_._peg_._2678 or 1590_._383_._peg_._2679 or 1590_._383_._peg_._2682 or 1590_._383_._peg_._2766 or 1590_._383_._peg_._447) or (1590_._383_._peg_._118 or 1590_._383_._peg_._119 or 1590_._383_._peg_._1428 or 1590_._383_._peg_._1761 or 1590_._383_._peg_._2678 or 1590_._383_._peg_._2679 or 1590_._383_._peg_._2682 or 1590_._383_._peg_._2766 or 1590_._383_._peg_._447) | -
2-Phospho-D-glycerate 2,3-phosphomutase | 2-Phospho-D-glycerate <=> 3-Phosphoglycerate | cytosol | 5.4.2.1, 5.4.2.11, 5.4.2.12 | 1590_._383_._peg_._1263 or 1590_._383_._peg_._417 or 1590_._383_._peg_._54 | -
Ethanol:NAD+ oxidoreductase | NAD + Ethanol <=> NADH + H+ + Acetaldehyde | cytosol | 1.1.1.1, 1.1.1.71 | (1590_._383_._peg_._1612 or 1590_._383_._peg_._2571 or 1590_._383_._peg_._2872 or 1590_._383_._peg_._513 or 1590_._383_._peg_._555) or (1590_._383_._peg_._1612 or 1590_._383_._peg_._2571 or 1590_._383_._peg_._2872 or 1590_._383_._peg_._513 or 1590_._383_._peg_._555) | -
Acetaldehyde:NAD+ oxidoreductase | H2O + NAD + Acetaldehyde => NADH + Acetate + 2 H+ | cytosol | 1.2.1.3, 1.2.1.5 | 1590_._383_._peg_._2509 | -
alpha-D-Glucose 1-phosphate 1,6-phosphomutase | Glucose-1-phosphate <=> D-glucose-6-phosphate | cytosol | 5.4.2.2, 5.4.2.5 | 1590_._383_._peg_._193 or (1590_._383_._peg_._2494 or 1590_._383_._peg_._2522) | -
D-glucose 1-epimerase | D-Glucose <=> beta-D-Glucose | cytosol | 5.1.3.3 | 1590_._383_._peg_._2233 or 1590_._383_._peg_._716 or 1590_._383_._peg_._980 | -

Subsystem: Glycolysis / Gluconeogenesis